L-cysteine biosynthesis I in an organism or community that the file does not name
Subsystem of GCA_900106755.1 (dienerlab/2026_strain_course), a genome-scale metabolic model of an organism or community that the file does not name. It holds 6 reactions and 5 genes.

- Acetyl-CoA + L-Serine => CoA + O-Acetyl-L-serine in the cytosol. acetyl-CoA:L-serine O-acetyltransferase (EC 2.3.1.30), encoded by FNNN01000010_1_28.
- O-Acetyl-L-serine + H2S => Acetate + L-Cysteine in the cytosol. O3-acetyl-L-serine:hydrogen-sulfide 2-amino-2-carboxyethyltransferase (EC 2.5.1.47), encoded by FNNN01000004_1_186 or FNNN01000008_1_37.
- O-Acetyl-L-serine + H2S2O3 <=> H+ + Acetate + S-sulfocysteine in the cytosol. O3-Acetyl-L-serine acetate-lyase (adding hydrogen sulfide) (EC 2.5.1.47), encoded by FNNN01000004_1_186 or FNNN01000008_1_37.
- O-Acetyl-L-serine + Selenide <=> H+ + Acetate + L-Selenocysteine in the cytosol. cysteine synthase (Selenide) (EC 2.5.1.47), encoded by FNNN01000004_1_186 or FNNN01000008_1_37.
- O-Acetyl-L-serine + Selenide => H+ + Acetate + Selenocysteine in the cytosol. O3-Acetyl-L-serine acetate-lyase (adding hydrogen sulfide) (EC 2.5.1.47), encoded by FNNN01000004_1_186 or FNNN01000008_1_37.
- O-Acetyl-L-serine + H2S2O3 + trdrd => H+ + Acetate + L-Cysteine + Sulfite + trdox in the cytosol. O3-acetyl-L-serine:thiosulfate 2-amino-2-carboxyethyltransferase (reducing, L-cysteine-forming) (EC 2.5.1.49), encoded by FNNN01000002_1_323 or FNNN01000004_1_186 or FNNN01000008_1_37 or FNNN01000024_1_49.

Genes: FNNN01000010_1_28, FNNN01000004_1_186, FNNN01000008_1_37, FNNN01000002_1_323, FNNN01000024_1_49